AGORA2 Escherichia coli 96 0109: Glyoxylate and dicarboxylate metabolism
Organism: Escherichia coli 96 0109
16 reactions and 34 genes.

1. 2-Hydroxy-3-oxoadipate glyoxylate-lyase (carboxylating) (2H3OGL)
   2-Hydroxy-3-oxoadipate + CO2 <-> 2-Oxoglutarate + glyoxylate + H+  (cytosol)
   Genes: BE05_RS17055

2. glyoxalate carboligase (GLXCL), EC 4.1.1.47
   2 glyoxylate + H+ -> 2-Hydroxy-3-oxopropanoate + CO2  (cytosol)
   Genes: WP_001096881.1 or BE05_RS03875

3. hydroxypyruvate isomerase (HPYRI), EC 5.3.1.22
   3-hydroxypyruvate <-> 2-Hydroxy-3-oxopropanoate  (cytosol)
   Genes: BE05_RS03880 or WP_000943570.1

4. tartronate semialdehyde reductase irreversible (TRSAR)
   2-Hydroxy-3-oxopropanoate + H+ + NADH -> D-glycerate + NAD+  (cytosol)
   Genes: (WP_001303675.1 or BE05_RS03885 or WP_000765822.1 or BE05_RS21765) or (BE05_RS03885 or WP_001303675.1 or WP_000765822.1 or BE05_RS21765)

5. Glycerate Kinase (GLYCK2), EC 2.7.1.165, 2.7.1.31
   ATP + D-glycerate -> D-Glycerate 2-phosphate + ADP + H+  (cytosol)
   Genes: BE05_RS13270 or BE05_RS18025

6. tartronate semialdehyde reductase, NADP (TRSARry), EC 1.1.1.60
   2-Hydroxy-3-oxopropanoate + H+ + NADPH <-> D-glycerate + NADP+  (cytosol)
   Genes: (BE05_RS21765 or WP_001303675.1 or BE05_RS03885 or WP_000765822.1) or (BE05_RS21765 or WP_000765822.1 or BE05_RS03885 or WP_001303675.1)

7. Glyoxylate Oxidase (GLXO1)
   glyoxylate + H2O + NAD+ -> 2 H+ + NADH + oxalate(2-)  (cytosol)
   Genes: WP_001301920.1 or WP_000153502.1 or WP_000115947.1 or WP_001075665.1 or WP_000048659.1

8. Glyoxylate synthase, reversible (GLXS), EC 2.3.3.9
   CoA + H+ + L-malate <-> Acetyl-CoA + glyoxylate + H2O  (cytosol)
   Genes: 1005414.3.4942_44.peg

9. Formate Dehydrogenase (FDH), EC 1.2.1.2
   Formate + NAD+ -> CO2 + NADH  (cytosol)
   Genes: BE05_RS11995 or (BE05_RS11980 or BE05_RS11985) or BE05_RS11990 or BE05_RS12130 or BE05_RS26165 or BE05_RS26170 or BE05_RS26185

10. Glycolaldehyde dehydrogenase (GCALDDr), EC 1.2.1.21
   glycolaldehyde + H2O + NAD+ <-> glycolate + 2 H+ + NADH  (cytosol)
   Genes: BE05_RS11635

11. lacaldehyde reductase (S-propane-1,2-diol forming) (LCARS), EC 1.1.1.77
   H+ + (S)-lactaldehyde + NADH <-> (S)-propane-1,2-diol + NAD+  (cytosol)
   Genes: (BE05_RS19940 or WP_000013588.1) or (BE05_RS19940 or WP_000013588.1)

12. Phosphoglycolate Phosphatase (PGLYCP), EC 3.1.3.18
   2-phosphonatoglycolate(3-) + H2O -> glycolate + phosphate  (cytosol)
   Genes: BE05_RS22970 or WP_000032691.1

13. (R,R)-tartrate carboxy-lyase (D-glycerate-forming), irreversible (TARCGLYLi)
   H+ + L-tartrate -> CO2 + D-glycerate  (cytosol)
   Genes: BE05_RS14140 and BE05_RS14140

14. L(+)-tartrate dehydratase (TARTD), EC 4.2.1.32
   L-tartrate -> H2O + Oxaloacetate  (cytosol)
   Genes: BE05_RS21450 or BE05_RS21445

15. tartrate dehydrogenase (TARTRDH), EC 1.1.1.93
   NAD+ + L-tartrate <-> H+ + NADH + Oxaloglycolate  (cytosol)
   Genes: (BE05_RS14140 and BE05_RS14140) or (WP_000978495.1 or BE05_RS14140)

16. meso-Tartaric acid:NAD+ oxidoreductase (TARTRDH2), EC 1.1.1.93
   NAD+ + meso-Tartrate <-> H+ + NADH + Oxaloglycolate  (cytosol)
   Genes: (BE05_RS14140 and BE05_RS14140) or (BE05_RS14140 or WP_000978495.1)

Genes: BE05_RS17055, BE05_RS11995, BE05_RS11980, BE05_RS11985, BE05_RS11990, BE05_RS12130, BE05_RS26165, BE05_RS26170, BE05_RS26185, BE05_RS11635, WP_001096881.1, BE05_RS03875, WP_001301920.1, WP_000153502.1, WP_000115947.1, WP_001075665.1, WP_000048659.1, 1005414.3.4942_44.peg, BE05_RS13270, BE05_RS18025, BE05_RS03880, WP_000943570.1, BE05_RS19940, WP_000013588.1, BE05_RS22970, WP_000032691.1, BE05_RS14140, BE05_RS21450, BE05_RS21445, WP_000978495.1, WP_001303675.1, BE05_RS03885, WP_000765822.1, BE05_RS21765